Cardiolipin Biosynthesis CL(18:1(9Z)/22:6(4Z,7Z,10Z,13Z,16Z,19Z)/20:2(11Z,14Z)/20:3(11Z,14Z,17Z)) (SMP0655421)

Organism: Rattus norvegicus
Category: Metabolite Pathway / Metabolic

Description:
Cardiolipin (CL) is an important component of the inner mitochondrial membrane where it constitutes about 20% of the total lipid composition. It is essential for the optimal function of numerous enzymes that are involved in mitochondrial energy metabolism (Wikipedia). Cardiolipin biosynthesis occurs mainly in the mitochondria, but there also exists an alternative synthesis route for CDP-diacylglycerol that takes place in the endoplasmic reticulum. This second route may supplement this pathway. All membrane-localized enzymes are coloured dark green in the image. First, dihydroxyacetone phosphate (or glycerone phosphate) from glycolysis is used by the cytosolic enzyme glycerol-3-phosphate dehydrogenase [NAD(+)] to synthesize sn-glycerol 3-phosphate. Second, the mitochondrial outer membrane enzyme glycerol-3-phosphate acyltransferase esterifies an acyl-group to the sn-1 position of sn-glycerol 3-phosphate to form 1-acyl-sn-glycerol 3-phosphate (lysophosphatidic acid or LPA). Third, the enzyme 1-acyl-sn-glycerol-3-phosphate acyltransferase converts LPA into phosphatidic acid (PA or 1,2-diacyl-sn-glycerol 3-phosphate) by esterifying an acyl-group to the sn-2 position of the glycerol backbone. PA is then transferred to the inner mitochondrial membrane to continue cardiolipin synthesis. Fourth, magnesium-dependent phosphatidate cytidylyltransferase catalyzes the conversion of PA into CDP-diacylglycerol. Fifth, CDP-diacylglycerol--glycerol-3-phosphate 3-phosphatidyltransferase synthesizes phosphatidylglycerophosphate (PGP). Sixth, phosphatidylglycerophosphatase and protein-tyrosine phosphatase dephosphorylates PGP to form phosphatidylglycerol (PG). Last, cardiolipin synthase catalyzes the synthesis of cardiolipin by transferring a phosphatidyl group from a second CDP-diacylglycerol to PG. It requires a divalent metal cation cofactor.

References:
PMID 15057822, PMID 22673903, PMID 15489334, PMID 15632090